gamma-resorcylate degradation II in an organism or community that the file does not name
Subsystem of Coprosoma_intestinipullorum_corn_gapFilled_adapted (ParkinsonLab/Chicken_microbiome), a genome-scale metabolic model of an organism or community that the file does not name. It holds 3 reactions and 1 gene.

reaction | equation | compartment | EC | gene rule | PMID
rxn02141_c0: 3-oxoadipate:NAD+ oxidoreductase | H+ + NADH + Maleylacetate -> NAD + 3-Oxoadipate | cytosol | 1.3.1.32 | k141_269_15434_16861 | -
rxn02142_c0: 3-oxoadipate:NADP+ oxidoreductase | H+ + NADPH + Maleylacetate -> NADP + 3-Oxoadipate | cytosol | 1.3.1.32 | k141_269_15434_16861 | -
rxn16086_c0: maleylacetate reductase | H+ + NADH + 5-Methylmaleylacetate -> NAD + 2-Methyl-3-oxoadipate | cytosol | 1.3.1.32 | k141_269_15434_16861 | -